KBase model GCF_000055785.1: Glycerolipid metabolism
Organism: Chromohalobacter israelensis DSM 3043
4 reactions and 17 genes.
The model file names no subsystems; reactions are grouped by the subsystem or pathway that their identifiers have in BiGG, VMH, KEGG or MetaCyc, so a group may be only a fragment of its pathway.

reaction | equation | compartment | EC | gene rule | PMID
rxn00615_c0: ATP:glycerol 3-phosphotransferase | ATP + Glycerol ⇌ ADP + H+ + Glycerol-3-phosphate | cytosol | 2.7.1.30 | glpK [CSAL_RS10710] | -
rxn00763_c0: Glycerol:NAD+ oxidoreductase | NAD + Glycerol ⇌ NADH + H+ + D-Glyceraldehyde | cytosol | 1.1.1.-, 1.1.1.1, 1.1.1.21 | adhP [CSAL_RS14725] and CSAL_RS04255 and CSAL_RS03525 | -
rxn01286_c0: D-Glyceraldehyde:NAD+ oxidoreductase | H2O + NAD + D-Glyceraldehyde → NADH + 2 H+ + Glycerate | cytosol | 1.2.1.3 | CSAL_RS12480 and CSAL_RS01390 and exaC [CSAL_RS14730] and CSAL_RS03520 and CSAL_RS01745 and CSAL_RS06040 and CSAL_RS05805 and CSAL_RS14395 and CSAL_RS00720 and CSAL_RS08650 | -
rxn00744_c0: ATP:glycerone phosphotransferase | ATP + Glycerone ⇌ ADP + H+ + Glycerone-phosphate | cytosol | 2.7.1.29 | CSAL_RS11830 or dhaL [CSAL_RS01780] or CSAL_RS01785 | -

Genes: glpK, adhP, CSAL_RS04255, CSAL_RS03525, CSAL_RS11830, dhaL, CSAL_RS01785, CSAL_RS12480, CSAL_RS01390, exaC, CSAL_RS03520, CSAL_RS01745, CSAL_RS06040, CSAL_RS05805, CSAL_RS14395, CSAL_RS00720, CSAL_RS08650